One subsystem of filtered-Reactions.tbl (DriesClose/Validation-PaRMMoSaHN), a genome-scale metabolic model of an organism or community that the file does not name: 3 reactions and 1 gene.

1. 3-oxoadipate:NAD+ oxidoreductase, EC 1.3.1.32
   H+ + NADH + Maleylacetate -> NAD + 3-Oxoadipate  (cytosol)
   Genes: OCPOBL_13455

2. 3-oxoadipate:NADP+ oxidoreductase, EC 1.3.1.32
   H+ + NADPH + Maleylacetate -> NADP + 3-Oxoadipate  (cytosol)
   Genes: OCPOBL_13455

3. maleylacetate reductase, EC 1.3.1.32
   H+ + NADH + 5-Methylmaleylacetate -> NAD + 2-Methyl-3-oxoadipate  (cytosol)
   Genes: OCPOBL_13455

Subsystem: 3-chlorocatechol degradation II (ortho)